Terpenoid backbone biosynthesis in Neisseria gonorrhoeae TCDC-NG08107
Subsystem of Path2Models BMID000000142191, a genome-scale metabolic model of Neisseria gonorrhoeae TCDC-NG08107. It holds 14 reactions and 10 genes.
The model assigns no subsystems; reactions are grouped by the KEGG pathway of their KEGG reaction, so a group may be only a fragment of its pathway. Arrows are two-way because the pipeline did not curate directions.

1. 1-Deoxy-D-xylulose-5-phosphate pyruvate-lyase (carboxylating) (MNXR1819_i), EC 2.2.1.7
   H(+) + pyruvate + D-glyceraldehyde 3-phosphate <=> CO(2) + 1-deoxy-D-xylulose 5-phosphate(2-)  (intracellular)
   Genes: NGTW08_0020
   KEGG R05636

2. 1-Deoxy-D-xylulose-5-phosphate isomeroreductase (MNXR1818_i), EC 1.1.1.267
   H(+) + NADPH + 1-deoxy-D-xylulose 5-phosphate(2-) <=> 2-C-methyl-D-erythritol 4-phosphate(2-) + NADP(+)  (intracellular)
   Genes: NGTW08_2001
   KEGG R05688

3. CTP: 2-C-Methyl-D-erythritol 4-phosphate cytidylyltransferase (MNXR3483_i), EC 2.7.7.60
   H(+) + diphosphate(3-) + 4-CDP-2-C-methyl-D-erythritol(2-) <=> H(+) + 2-C-methyl-D-erythritol 4-phosphate(2-) + CTP(3-)  (intracellular)
   Genes: NGTW08_0656
   KEGG R05633

4. dimethyallyl diphosphate:NADP+ oxidoreductase (MNXR57608_i), EC 1.17.1.2
   Dimethylallyl diphosphate + H2O + NADP(+) <=> H(+) + NADPH + 1-hydroxy-2-methyl-2-(E)-butenyl 4-diphosphate  (intracellular)
   Genes: NGTW08_0053
   KEGG R07219

5. (E)-4-hydroxy-3-methylbut-2-en-1-yl-diphosphate:oxidized ferredoxin oxidoreductase (hydrating) (MNXR57061_i), EC 1.17.7.1
   H(+) + 2-C-methyl-D-erythritol 2,4-cyclic diphosphate(2-) + 2 reduced ferredoxin <=> 2 oxidized ferredoxin + H2O + 1-hydroxy-2-methyl-2-(E)-butenyl 4-diphosphate  (intracellular)
   Genes: NGTW08_1030
   KEGG R08689

6. R08210 (MNXR55241_i), EC 1.17.1.2
   Dimethylallyl diphosphate + H2O + NAD(+) <=> H(+) + NADH(2-) + 1-hydroxy-2-methyl-2-(E)-butenyl 4-diphosphate  (intracellular)
   Genes: NGTW08_0053
   KEGG R08210

7. isopentenyl-diphosphate:NAD(P)+ oxidoreductase (MNXR57060_i), EC 1.17.1.2
   H2O + NADP(+) + Isopentenyl diphosphate <=> H(+) + NADPH + 1-hydroxy-2-methyl-2-(E)-butenyl 4-diphosphate  (intracellular)
   Genes: NGTW08_0053
   KEGG R05884

8. isopentenyl-diphosphate:NAD+ oxidoreductase (MNXR55660_i), EC 1.17.1.2
   H2O + NAD(+) + Isopentenyl diphosphate <=> H(+) + NADH(2-) + 1-hydroxy-2-methyl-2-(E)-butenyl 4-diphosphate  (intracellular)
   Genes: NGTW08_0053
   KEGG R08209

9. ATP:4-(Cytidine 5'-diphospho)-2-C-methyl-D-erythritol 2-phosphotransferase (MNXR1102_i), EC 2.7.1.148
   H(+) + 4-CDP-2-C-methyl-D-erythritol 2-phosphate + ADP <=> 4-CDP-2-C-methyl-D-erythritol(2-) + ATP  (intracellular)
   Genes: NGTW08_0478
   KEGG R05634

10. 2-Phospho-4-(cytidine 5'-diphospho)-2-C-methyl-D-erythritol CMP-lyase (cyclizing) (MNXR3474_i), EC 4.6.1.12
   4-CDP-2-C-methyl-D-erythritol 2-phosphate <=> 2-C-methyl-D-erythritol 2,4-cyclic diphosphate(2-) + CMP  (intracellular)
   Genes: NGTW08_0657
   KEGG R05637

11. GPPSYN-RXN (MNXR55238_i), EC 2.5.1.1, 2.5.1.10, 2.5.1.29
   Dimethylallyl diphosphate + Isopentenyl diphosphate <=> Geranyl diphosphate + diphosphate(3-)  (intracellular)
   Genes: NGTW08_1700
   KEGG R01658

12. Geranyl-diphosphate:isopentenyl-diphosphate geranyltrans-transferase (MNXR55607_i), EC 2.5.1.1, 2.5.1.10, 2.5.1.29
   Geranyl diphosphate + Isopentenyl diphosphate <=> diphosphate(3-) + Farnesyl diphosphate  (intracellular)
   Genes: NGTW08_1700
   KEGG R02003

13. (2E,6E)-farnesyl-diphosphate:isopentenyl-diphosphate cistransferase (adding 8 isopentenyl units) (MNXR55990_i), EC 2.5.1.31
   Farnesyl diphosphate + 8 Isopentenyl diphosphate <=> 8 diphosphate(3-) + Undecaprenyl diphosphate  (intracellular)
   Genes: NGTW08_2003
   KEGG R06447

14. (2E,6E)-farnesyl-diphosphate:isopentenyl-diphosphate farnesyltranstransferase (adding 5 isopentenyl units) (MNXR55805_i), EC 2.5.1.90
   Farnesyl diphosphate + 5 Isopentenyl diphosphate <=> 5 diphosphate(3-) + all-trans-Octaprenyl diphosphate  (intracellular)
   Genes: NGTW08_1637
   KEGG R09248